Pathway: Metabolic pathways - Fragaria vesca (woodland strawberry) (part 8 of 12)
KEGG pathway fve01100
Organism: Fragaria vesca (woodland strawberry) (Eukaryotes > Plants > Eudicots > Rose family)
Genes are placed on KEGG's reference pathway by orthology. The organism may not use every step.

Further reactions
Pantetheine 4'-phosphate <=> Dephospho-CoA. Dephospho-CoA + H2O <=> Pantetheine 4'-phosphate + AMP (R03036, EC 3.6.1.9). Catalysed by ectonucleotide pyrophosphatase/phosphodiesterase family member 1/3: 101293423.
Hexadecanoyl-[acp] <=> Hexadecenoyl-[acyl-carrier protein]. Hexadecanoyl-[acp] + 2 Reduced ferredoxin + Oxygen + 2 H+ <=> Hexadecenoyl-[acyl-carrier protein] + 2 Oxidized ferredoxin + 2 H2O (R08161, EC 1.14.19.2). Catalysed by acyl-[acyl-carrier protein] desaturase: 101295634, 101300411, 101310767.
Hexadecenoyl-[acyl-carrier protein] <=> (9Z)-Hexadecenoic acid. Hexadecenoyl-[acyl-carrier protein] + H2O <=> Acyl-carrier protein + (9Z)-Hexadecenoic acid (R08162, EC 3.1.2.14). Catalysed by fatty acyl-ACP thioesterase A: 101313371.
Acetyl-CoA <=> Malonyl-CoA. Malonyl-CoA <=> Acetyl-CoA + CO2 (R00233, EC 4.1.1.9). Catalysed by malonyl-CoA decarboxylase: 101302729.
Malonyl-CoA <=> Very-long-chain 3-oxoacyl-CoA. Very-long-chain acyl-CoA + Malonyl-CoA <=> Very-long-chain 3-oxoacyl-CoA + CO2 + CoA (R10825, EC 2.3.1.199). Catalysed by 3-ketoacyl-CoA synthase: 101293199, 101294912, 101297691, 101298249, 101298755, 101305919, 101307175, 101307579, 101309137, 101310169, 101311234, 101312882, 101312957, 101313029, 101313171.
Acetoacetyl-CoA <=> (S)-3-Hydroxybutanoyl-CoA. (S)-3-Hydroxybutanoyl-CoA + NADP+ <=> Acetoacetyl-CoA + NADPH + H+ (R01976, EC 1.1.1.157). Catalysed by 3-hydroxybutyryl-CoA dehydrogenase: 101304468.
beta-Sitosterol <=> Stigmasterol. beta-Sitosterol + NADPH + H+ + Oxygen <=> Stigmasterol + NADP+ + 2 H2O (R07489, EC 1.14.19.41). Catalysed by sterol 22-desaturase: 105350241.
Episterol <=> 5,7,24(28)-Ergostatrienol. Episterol + 2 Ferrocytochrome b5 + Oxygen + 2 H+ <=> 5,7,24(28)-Ergostatrienol + 2 Ferricytochrome b5 + 2 H2O (R07505). Catalysed by Delta7-sterol 5-desaturase: 101292472.
24-Methylenecholesterol <=> 24-epi-Campesterol. 24-Methylenecholesterol + NADPH + H+ <=> 24-epi-Campesterol + NADP+ (R11096, EC 1.3.1.-). Catalysed by Delta24-sterol reductase: 101295708.
24-epi-Campesterol <=> Brassicasterol. 24-epi-Campesterol + NADPH + H+ + Oxygen <=> Brassicasterol + NADP+ + 2 H2O (R11097, EC 1.14.19.41). Catalysed by sterol 22-desaturase: 105350241.
Carnosine <=> beta-Alanyl-N(pi)-methyl-L-histidine. S-Adenosyl-L-methionine + Carnosine <=> S-Adenosyl-L-homocysteine + beta-Alanyl-N(pi)-methyl-L-histidine (R02144, EC 2.1.1.22). Catalysed by carnosine N-methyltransferase: 101309077.
Methylmalonate <=> (R)-Methylmalonyl-CoA. Methylmalonate + CoA + ATP <=> (R)-Methylmalonyl-CoA + AMP + Diphosphate (R03383, EC 6.2.1.-). Catalysed by malonyl-CoA/methylmalonyl-CoA synthetase: 101313429.
Propanoyl-CoA <=> 2-Methylacetoacetyl-CoA. Propanoyl-CoA + Acetyl-CoA <=> CoA + 2-Methylacetoacetyl-CoA (R00927, EC 2.3.1.16). Catalysed by acetyl-CoA acyltransferase 1: 101292296, 101301154.
Propanoyl-CoA <=> Enzyme N6-(S-propyldihydrolipoyl)lysine. Propanoyl-CoA + Enzyme N6-(dihydrolipoyl)lysine <=> CoA + Enzyme N6-(S-propyldihydrolipoyl)lysine (R10998, EC 2.3.1.168). Catalysed by 2-oxoisovalerate dehydrogenase E2 component (dihydrolipoyl transacylase): 101290753.
L-Glutamate <=> L-Glutamine. L-Glutamine + H2O <=> L-Glutamate + Ammonia (R00256, EC 6.3.5.5). Catalysed by carbamoyl-phosphate synthase large subunit: 101311919; carbamoyl-phosphate synthase small subunit: 101305472, 101311362.
2-Oxoglutaramate <=> 2-Oxoglutarate. 2-Oxoglutaramate + H2O <=> 2-Oxoglutarate + Ammonia (R00269, EC 3.5.1.3). Catalysed by omega-amidase: 101304110.
2-Oxoglutarate <=> L-Glutamate. 2 L-Glutamate + NAD+ <=> L-Glutamine + 2-Oxoglutarate + NADH + H+ (R00093, EC 1.4.1.14). Catalysed by glutamate synthase (NADH): 101309397.
L-Glutamate <=> (S)-1-Pyrroline-5-carboxylate. (S)-1-Pyrroline-5-carboxylate + NAD+ + 2 H2O <=> L-Glutamate + NADH + H+ (R00707, EC 1.2.1.88). Catalysed by 1-pyrroline-5-carboxylate dehydrogenase: 101314374.
2-Oxoglutarate <=> L-Glutamate. L-Glutamate + NAD+ + H2O <=> 2-Oxoglutarate + Ammonia + NADH + H+ (R00243, EC 1.4.1.3). Catalysed by glutamate dehydrogenase (NAD(P)+): 101290812, 101311000, 101315278.
Glyoxylate <=> Glycolate. Glycolate + NADP+ <=> Glyoxylate + NADPH + H+ (R00465, EC 1.1.1.79). Catalysed by glyoxylate/hydroxypyruvate reductase: 101306855, 101311523, 101311808; glyoxylate/succinic semialdehyde reductase: 101294441, 101309364.
(4R)-4-Hydroxy-2-oxoglutarate <=> L-erythro-4-Hydroxyglutamate. L-erythro-4-Hydroxyglutamate + 2-Oxoglutarate <=> (4R)-4-Hydroxy-2-oxoglutarate + L-Glutamate (R05052, EC 2.6.1.1). Catalysed by aspartate aminotransferase, chloroplastic: 101292666; aspartate aminotransferase, cytoplasmic: 101309212, 101309790; aspartate aminotransferase, mitochondrial: 101311687.
L-erythro-4-Hydroxyglutamate <=> L-1-Pyrroline-3-hydroxy-5-carboxylate. L-1-Pyrroline-3-hydroxy-5-carboxylate + NAD+ + 2 H2O <=> L-erythro-4-Hydroxyglutamate + NADH + H+ (R04444, EC 1.2.1.88). Catalysed by 1-pyrroline-5-carboxylate dehydrogenase: 101314374.
L-erythro-4-Hydroxyglutamate <=> L-1-Pyrroline-3-hydroxy-5-carboxylate. L-1-Pyrroline-3-hydroxy-5-carboxylate + NADP+ + 2 H2O <=> L-erythro-4-Hydroxyglutamate + NADPH + H+ (R04445, EC 1.2.1.88). Catalysed by 1-pyrroline-5-carboxylate dehydrogenase: 101314374.
L-erythro-4-Hydroxyglutamate <=> L-4-Hydroxyglutamate semialdehyde. L-erythro-4-Hydroxyglutamate + NADH + H+ <=> L-4-Hydroxyglutamate semialdehyde + NAD+ + H2O (R05051, EC 1.2.1.88). Catalysed by 1-pyrroline-5-carboxylate dehydrogenase: 101314374.
L-Serine + Glyoxylate <=> Glycine + Hydroxypyruvate. L-Serine + Pyruvate <=> Hydroxypyruvate + L-Alanine (R00585, EC 2.6.1.51). Catalysed by alanine-glyoxylate transaminase / serine-glyoxylate transaminase / serine-pyruvate transaminase: 101308151.
Pyridoxine <=> Pyridoxine phosphate. ATP + Pyridoxine <=> ADP + Pyridoxine phosphate (R01909, EC 2.7.1.35). Catalysed by pyridoxine kinase: 101304704.
Pyridoxine <=> Pyridoxine phosphate. Pyridoxine + Orthophosphate <=> Pyridoxine phosphate + H2O (R01911, EC 3.1.3.74). Catalysed by pyridoxal phosphate phosphatase PHOSPHO2: 101300336, 101305906, 101313834.
Glycine <=> L-Threonine. L-Threonine <=> Glycine + Acetaldehyde (R00751, EC 4.1.2.48). Catalysed by threonine aldolase: 101292031.
Hydrogen cyanide + L-Cysteine <=> 3-Cyano-L-alanine. L-Cysteine + Hydrogen cyanide <=> Hydrogen sulfide + 3-Cyano-L-alanine (R03524, EC 4.4.1.9). Catalysed by L-3-cyanoalanine synthase/ cysteine synthase: 101292050.
3-Cyano-L-alanine <=> L-Aspartate. 3-Cyano-L-alanine + 2 H2O <=> L-Aspartate + Ammonia (R00486, EC 3.5.5.4). Catalysed by beta-cyano-L-alanine hydratase/nitrilase: 101314432.
Acetate <=> Acetyl adenylate. ATP + Acetate <=> Diphosphate + Acetyl adenylate (R00316, EC 6.2.1.1). Catalysed by acetyl-CoA synthetase: 101307610; acetate/butyrate---CoA ligase: 101314929.
Acetyl adenylate <=> Acetyl-CoA. Acetyl adenylate + CoA <=> AMP + Acetyl-CoA (R00236, EC 6.2.1.1). Catalysed by acetyl-CoA synthetase: 101307610; acetate/butyrate---CoA ligase: 101314929.
Acetaldehyde <=> Acetate. Acetaldehyde + NAD+ + H2O <=> Acetate + NADH + H+ (R00710, EC 1.2.1.3). Catalysed by aldehyde dehydrogenase (NAD+): 101298221, 101309287, 101310892, 101311183, 101311533, 101313059; aldehyde dehydrogenase family 7 member A1: 101298824.
(R)-Lactate <=> Methylglyoxal. (R)-Lactate <=> Methylglyoxal + H2O (R09796, EC 4.2.1.130). Catalysed by D-lactate dehydratase: 101301721, 101313350.
Pyruvate <=> (R)-Lactate. (R)-Lactate + 2 Ferricytochrome c <=> Pyruvate + 2 Ferrocytochrome c + 2 H+ (R00197, EC 1.1.2.4). Catalysed by D-lactate dehydrogenase (cytochrome): 101296979.
Acetyl phosphate <=> Acetate. Acetyl phosphate + H2O <=> Acetate + Orthophosphate (R00317, EC 3.6.1.7). Catalysed by acylphosphatase: 101296128.
Pyruvate <=> Acetyl-CoA. Pyruvate + CoA + NAD+ <=> Acetyl-CoA + CO2 + NADH + H+ (R00209, EC 1.2.1.104). Catalysed by pyruvate dehydrogenase E1 component subunit alpha: 101296227, 101298701; pyruvate dehydrogenase E1 component subunit beta: 101296170, 101298203; dihydrolipoyl dehydrogenase: 101293278, 101312911; pyruvate dehydrogenase E2 component (dihydrolipoyllysine-residue acetyltransferase): 101291684, 101303160, 101308461, 101314585.
Pyruvate <=> (S)-Lactate. (S)-Lactate + NAD+ <=> Pyruvate + NADH + H+ (R00703, EC 1.1.1.27). Catalysed by L-lactate dehydrogenase: 101310897.
Pyruvate <=> L-Cysteine. L-Cysteine + H2O <=> Hydrogen sulfide + Pyruvate + Ammonia (R00782, EC 4.4.1.13, 4.4.1.28). Catalysed by cysteine-S-conjugate beta-lyase: 101302911; L-cysteine desulfhydrase: 101297568, 101297861, 101300436.
L-Cystine <=> Thiocysteine. L-Cystine + H2O <=> Pyruvate + Ammonia + Thiocysteine (R02408, EC 4.4.1.13). Catalysed by cysteine-S-conjugate beta-lyase: 101302911.
L-Cysteate <=> 3-Sulfopyruvate. L-Cysteate + 2-Oxoglutarate <=> 3-Sulfopyruvate + L-Glutamate (R02433, EC 2.6.1.1). Catalysed by aspartate aminotransferase, chloroplastic: 101292666; aspartate aminotransferase, cytoplasmic: 101309212, 101309790; aspartate aminotransferase, mitochondrial: 101311687.
Pyruvate <=> Mercaptopyruvate. Mercaptopyruvate + Thioredoxin <=> Hydrogen sulfide + Pyruvate + Thioredoxin disulfide (R03105, EC 2.8.1.2). Catalysed by thiosulfate/3-mercaptopyruvate sulfurtransferase: 101309665.
D-Cysteine <=> Pyruvate. D-Cysteine + H2O <=> Hydrogen sulfide + Ammonia + Pyruvate (R01874, EC 4.4.1.15). Catalysed by D-cysteine desulfhydrase: 101293881, 101310575.
3-Sulfinylpyruvate <=> 3-Sulfino-L-alanine. 3-Sulfino-L-alanine + 2-Oxoglutarate <=> 3-Sulfinylpyruvate + L-Glutamate (R02619, EC 2.6.1.1). Catalysed by aspartate aminotransferase, chloroplastic: 101292666; aspartate aminotransferase, cytoplasmic: 101309212, 101309790; aspartate aminotransferase, mitochondrial: 101311687.
L-Cysteine + [Enzyme]-cysteine <=> [Enzyme]-S-sulfanylcysteine. [Enzyme]-cysteine + L-Cysteine <=> [Enzyme]-S-sulfanylcysteine + L-Alanine (R07460, EC 2.8.1.7). Catalysed by cysteine desulfurase: 101300282.
3-Sulfino-L-alanine <=> Hypotaurine. 3-Sulfino-L-alanine <=> Hypotaurine + CO2 (R02466, EC 4.1.1.15). Catalysed by glutamate decarboxylase: 101294758, 101297585, 101300439.
Taurine <=> L-Cysteate. L-Cysteate <=> Taurine + CO2 (R01682, EC 4.1.1.15). Catalysed by glutamate decarboxylase: 101294758, 101297585, 101300439.
Hypotaurine <=> Taurine. Hypotaurine + NADPH + H+ + Oxygen <=> Taurine + NADP+ + H2O (R12959, EC 1.8.1.-). Catalysed by dimethylaniline monooxygenase (N-oxide forming) / hypotaurine monooxygenase: 101291498, 101294404, 101296440, 101296726.
Mercaptopyruvate <=> L-Cysteine. L-Cysteine + 2-Oxoglutarate <=> Mercaptopyruvate + Glutamate (R00896, EC 2.6.1.1). Catalysed by aspartate aminotransferase, chloroplastic: 101292666; aspartate aminotransferase, cytoplasmic: 101309212, 101309790; aspartate aminotransferase, mitochondrial: 101311687.
Phosphoenolpyruvate <=> Pyruvate. Nucleoside triphosphate + Pyruvate <=> NDP + Phosphoenolpyruvate (R02320, EC 2.7.1.40). Catalysed by pyruvate kinase: 101291338, 101300952, 101300962, 101300965, 101303798, 101307487, 101310390, 101310779, 101311878.
Oxaloacetate <=> L-Aspartate. L-Aspartate + H2O + Oxygen <=> Oxaloacetate + Ammonia + Hydrogen peroxide (R00357, EC 1.4.3.16). Catalysed by L-aspartate oxidase: 101295256.
Glyoxylate <=> Glycolate. Glycolate + NAD+ <=> Glyoxylate + NADH + H+ (R00717, EC 1.1.1.29). Catalysed by glycerate dehydrogenase: 101293623.
2-Oxoglutarate <=> Succinyl-CoA. 2-Oxoglutarate + CoA + NAD+ <=> Succinyl-CoA + CO2 + NADH + H+ (R08549, EC 1.2.1.105). Catalysed by 2-oxoglutarate dehydrogenase E1 component: 101299420, 101299709; dihydrolipoyl dehydrogenase: 101293278, 101312911; 2-oxoglutarate dehydrogenase E2 component (dihydrolipoamide succinyltransferase): 101295165, 101314639.
trans,trans-Farnesyl diphosphate <=> Squalene. 2 trans,trans-Farnesyl diphosphate + NADPH + H+ <=> Squalene + 2 Diphosphate + NADP+ (R06223, EC 2.5.1.21). Catalysed by farnesyl-diphosphate farnesyltransferase: 101299914.
trans,trans-Farnesyl diphosphate <=> Nerolidol. trans,trans-Farnesyl diphosphate + H2O <=> Nerolidol + Diphosphate (R08374, EC 4.2.3.48). Catalysed by (3S,6E)-nerolidol synthase: 101299453, 101302321.
Lanosterol <=> 4,4-Dimethyl-5alpha-cholesta-8,14,24-trien-3beta-ol. Lanosterol + 6 Reduced ferredoxin + 6 H+ + 3 Oxygen <=> 4,4-Dimethyl-5alpha-cholesta-8,14,24-trien-3beta-ol + Formate + 6 Oxidized ferredoxin + 4 H2O (R12323, EC 1.14.15.36). Catalysed by sterol 14alpha-demethylase: cyp51.
Zymosterol <=> 5alpha-Cholesta-7,24-dien-3beta-ol (R04804, EC 5.3.3.5). Catalysed by cholestenol Delta-isomerase: 101305754.
Desmosterol <=> Cholesterol. Cholesterol + NADP+ <=> Desmosterol + H+ + NADPH (R01457, EC 1.3.1.72). Catalysed by Delta24-sterol reductase: 101295708.
7-Dehydrodesmosterol <=> 7-Dehydrocholesterol. 7-Dehydrodesmosterol + NADPH + H+ <=> 7-Dehydrocholesterol + NADP+ (R07507, EC 1.3.1.72). Catalysed by Delta24-sterol reductase: 101295708.
Lathosterol <=> 5alpha-Cholesta-7,24-dien-3beta-ol. Lathosterol + NADP+ <=> 5alpha-Cholesta-7,24-dien-3beta-ol + NADPH + H+ (R05703, EC 1.3.1.72). Catalysed by Delta24-sterol reductase: 101295708.
2-Methylpropanoyl-CoA <=> 2-Methylprop-2-enoyl-CoA. 2-Methylpropanoyl-CoA + Acceptor <=> 2-Methylprop-2-enoyl-CoA + Reduced acceptor (R02661, EC 1.3.8.7). Catalysed by acyl-CoA dehydrogenase: 101298511.
2-Methylprop-2-enoyl-CoA <=> (S)-3-Hydroxyisobutyryl-CoA. 2-Methylprop-2-enoyl-CoA + H2O <=> (S)-3-Hydroxyisobutyryl-CoA (R04224, EC 4.2.1.17). Catalysed by enoyl-CoA hydratase: 101304553.
(S)-3-Hydroxyisobutyryl-CoA <=> (S)-3-Hydroxyisobutyrate. (S)-3-Hydroxyisobutyryl-CoA + H2O <=> CoA + (S)-3-Hydroxyisobutyrate (R05064, EC 3.1.2.4). Catalysed by 3-hydroxyisobutyryl-CoA hydrolase: 101291960, 101295457, 101296418, 101298678, 101299428, 101302695, 101306086, 101308422, 101309493, 101310059, 101312365.
(S)-3-Hydroxyisobutyrate <=> (S)-Methylmalonate semialdehyde. (S)-3-Hydroxyisobutyrate + NAD+ <=> (S)-Methylmalonate semialdehyde + NADH + H+ (R05066, EC 1.1.1.31). Catalysed by 3-hydroxyisobutyrate dehydrogenase: 101297370, 101310515; 3-hydroxyisobutyrate/3-hydroxypropionate dehydrogenase: 101306412.
(S)-Methylmalonate semialdehyde <=> Propanoyl-CoA. (S)-Methylmalonate semialdehyde + CoA + NAD+ <=> Propanoyl-CoA + CO2 + NADH + H+ (R00935, EC 1.2.1.27). Catalysed by malonate-semialdehyde dehydrogenase (acetylating) / methylmalonate-semialdehyde dehydrogenase: 101293266, 101294888, 101305026.
(S)-Methylmalonate semialdehyde <=> Methylmalonate. (S)-Methylmalonate semialdehyde + NAD+ + H2O <=> Methylmalonate + NADH + H+ (R03869, EC 1.2.1.3). Catalysed by aldehyde dehydrogenase (NAD+): 101298221, 101309287, 101310892, 101311183, 101311533, 101313059; aldehyde dehydrogenase family 7 member A1: 101298824.
2-Methylpropanoyl-CoA <=> [Dihydrolipoyllysine-residue (2-methylpropanoyl)transferase] S-(2-methylpropanoyl)dihydrolipoyllysine. 2-Methylpropanoyl-CoA + Enzyme N6-(dihydrolipoyl)lysine <=> CoA + [Dihydrolipoyllysine-residue (2-methylpropanoyl)transferase] S-(2-methylpropanoyl)dihydrolipoyllysine (R02662, EC 2.3.1.168). Catalysed by 2-oxoisovalerate dehydrogenase E2 component (dihydrolipoyl transacylase): 101290753.
(9Z,12Z,15Z)-Octadecatrienoic acid <=> Phosphatidylcholine. Phosphatidylcholine + H2O <=> 1-Acyl-sn-glycero-3-phosphocholine + (9Z,12Z,15Z)-Octadecatrienoic acid (R07859, EC 3.1.1.4). Catalysed by secretory phospholipase A2: 101308871; TAG lipase / steryl ester hydrolase / phospholipase A2 / LPA acyltransferase: 101298727.
Phosphatidylcholine <=> Phosphatidate. Phosphatidylcholine + H2O <=> Phosphatidate + Choline (R01310, EC 3.1.4.4). Catalysed by phospholipase D1/2: 101293688, 101293980, 101294163, 101295265, 101296068, 101297849, 101298884, 101299973, 101302693, 101303676, 101310737, 101311373, 101312538, 101313411, 101315285; phospholipase D3/4: 101298967.
(9Z,12Z,15Z)-Octadecatrienoic acid <=> Phosphatidylcholine. Phosphatidylcholine + H2O <=> 2-Acyl-sn-glycero-3-phosphocholine + (9Z,12Z,15Z)-Octadecatrienoic acid (R07860, EC 3.1.1.32). Catalysed by phospholipase A1: 101314034; phospholipase A1: 101310820, 101311945.
Phenylpyruvate <=> 2-Hydroxyphenylacetate. Phenylpyruvate + Oxygen <=> 2-Hydroxyphenylacetate + CO2 (R01372, EC 1.13.11.27). Catalysed by 4-hydroxyphenylpyruvate dioxygenase: 101313724.
Phenylpyruvate <=> 2-Hydroxy-3-phenylpropenoate (R01378, EC 5.3.2.1). Catalysed by phenylpyruvate tautomerase: 101295703, 101306351.
2-Phenylacetamide <=> Phenylacetic acid. 2-Phenylacetamide + H2O <=> Phenylacetic acid + Ammonia (R02540, EC 3.5.1.4). Catalysed by amidase: 101299781, 101302724, 101306479.
3-Fumarylpyruvate <=> Fumarate + Pyruvate. 3-Fumarylpyruvate + H2O <=> Fumarate + Pyruvate (R01085, EC 3.7.1.5). Catalysed by acylpyruvate hydrolase: 101291042.
L-Phenylalanine <=> Phenethylamine. L-Phenylalanine <=> Phenethylamine + CO2 (R00699, EC 4.1.1.28). Catalysed by aromatic-L-amino-acid/L-tryptophan decarboxylase: 101305252, 101305546, 101314251.
L-Tyrosine + 3,4-Dihydroxy-L-phenylalanine <=> Dopaquinone. 3,4-Dihydroxy-L-phenylalanine + L-Tyrosine + Oxygen <=> Dopaquinone + 3,4-Dihydroxy-L-phenylalanine + H2O (R02078, EC 1.10.3.1). Catalysed by polyphenol oxidase: 101298208, 101299447, 101301080, 101301988, 101314061, 101314633.
3-(4-Hydroxyphenyl)pyruvate <=> 2-Hydroxy-3-(4-hydroxyphenyl)propenoate (R03342, EC 5.3.2.1). Catalysed by phenylpyruvate tautomerase: 101295703, 101306351.
Mandelonitrile <=> Hydrogen cyanide. Mandelonitrile <=> Hydrogen cyanide + Benzaldehyde (R01767, EC 4.1.2.10). Catalysed by (R)-mandelonitrile lyase: 101298340, 101314080.
Mandelonitrile <=> Prunasin. Prunasin + H2O <=> Mandelonitrile + D-Glucose (R02558, EC 3.2.1.21). Catalysed by beta-glucosidase: 101290740, 101290754, 101291030, 101292823, 101296690, 101297272, 101300134, 101300431, 101300711, 101303713, 101306214, 101307288, 101307573, 101308031, 101310768, 101315216; beta-glucosidase: 101296718, 101299659, 101301952, 101305668, 101305763, 101311178, 101311312, 101313585; beta-glucosidase: 101312349, 101312635, 101312701.
Prunasin <=> Amygdalin. Prunasin + D-Glucose <=> Amygdalin + H2O (R02985, EC 3.2.1.21). Catalysed by beta-glucosidase: 101290740, 101290754, 101291030, 101292823, 101296690, 101297272, 101300134, 101300431, 101300711, 101303713, 101306214, 101307288, 101307573, 101308031, 101310768, 101315216; beta-glucosidase: 101296718, 101299659, 101301952, 101305668, 101305763, 101311178, 101311312, 101313585; beta-glucosidase: 101312349, 101312635, 101312701.
Caffeate <=> Caffeoyl-CoA. ATP + Caffeate + CoA <=> AMP + Diphosphate + Caffeoyl-CoA (R01943, EC 6.2.1.12). Catalysed by 4-coumarate--CoA ligase: 101291845, 101296522, 101297466, 101299638, 101304567, 101304645, 101312548, 101313178.
Caffeoyl-CoA <=> Eriodictyol chalcone. Caffeoyl-CoA + 3 Malonyl-CoA <=> Eriodictyol chalcone + 4 CoA + 3 CO2 (R07988, EC 2.3.1.74). Catalysed by chalcone synthase: 101298162, 101298456.
Eriodictyol <=> Taxifolin. Eriodictyol + 2-Oxoglutarate + Oxygen <=> Taxifolin + Succinate + CO2 (R03640, EC 1.14.11.9). Catalysed by naringenin 3-dioxygenase: 101300182.
Taxifolin <=> Quercetin. Taxifolin + 2-Oxoglutarate + Oxygen <=> Quercetin + Succinate + CO2 + H2O (R02160, EC 1.14.20.6). Catalysed by flavonol synthase: 101295969, 101296827.
Quercetin <=> Isoquercitrin. Isoquercitrin + H2O <=> Quercetin + beta-D-Glucose (R13065, EC 3.2.1.21). Catalysed by beta-glucosidase: 101296718, 101299659, 101301952, 101305668, 101305763, 101311178, 101311312, 101313585; beta-glucosidase: 101312349, 101312635, 101312701.
Dihydrokaempferol <=> cis-3,4-Leucopelargonidin. cis-3,4-Leucopelargonidin + 2-Oxoglutarate + Oxygen <=> Dihydrokaempferol + Succinate + CO2 + H2O (R06540, EC 1.14.20.4). Catalysed by anthocyanidin synthase: 101308284.
Caffeate <=> Ferulate. S-Adenosyl-L-methionine + Caffeate <=> S-Adenosyl-L-homocysteine + Ferulate (R03366, EC 2.1.1.68). Catalysed by caffeic acid 3-O-methyltransferase / acetylserotonin O-methyltransferase / flavone 3'-O-methyltransferase: 101294295, 101296734, 101308514.
Ferulate <=> Feruloyl-CoA. ATP + Ferulate + CoA <=> AMP + Diphosphate + Feruloyl-CoA (R02194, EC 6.2.1.12). Catalysed by 4-coumarate--CoA ligase: 101291845, 101296522, 101297466, 101299638, 101304567, 101304645, 101312548, 101313178.
5-Hydroxyferuloyl-CoA <=> 5-Hydroxyconiferaldehyde. 5-Hydroxyferuloyl-CoA + NADPH + H+ <=> 5-Hydroxyconiferaldehyde + CoA + NADP+ (R06569, EC 1.2.1.44). Catalysed by cinnamoyl-CoA reductase: 101302179.
5-Hydroxyferuloyl-CoA <=> Sinapoyl-CoA. 5-Hydroxyferuloyl-CoA + S-Adenosyl-L-methionine <=> Sinapoyl-CoA + S-Adenosyl-L-homocysteine (R06578, EC 2.1.1.104). Catalysed by caffeoyl-CoA O-methyltransferase: 101295967, 101296965, 101297735, 101308793, 101309080, 101309377, 101311294, 101311417, 101312002, 105351761.
Sinapoyl-CoA <=> Sinapoyl aldehyde. Sinapoyl aldehyde + CoA + NADP+ <=> Sinapoyl-CoA + NADPH + H+ (R02220, EC 1.2.1.44). Catalysed by cinnamoyl-CoA reductase: 101302179.
Ferulate <=> 5-Hydroxyferulic acid. Ferulate + NADPH + H+ + Oxygen <=> 5-Hydroxyferulic acid + NADP+ + H2O (R07440, EC 1.14.13.-). Catalysed by ferulate-5-hydroxylase: 101305825, 101307828.
5-Hydroxyferulic acid <=> Sinapate. S-Adenosyl-L-methionine + 5-Hydroxyferulic acid <=> S-Adenosyl-L-homocysteine + Sinapate (R02379, EC 2.1.1.68). Catalysed by caffeic acid 3-O-methyltransferase / acetylserotonin O-methyltransferase / flavone 3'-O-methyltransferase: 101294295, 101296734, 101308514.
Sinapate <=> Sinapoyl-CoA. ATP + Sinapate + CoA <=> AMP + Diphosphate + Sinapoyl-CoA (R02221, EC 6.2.1.12). Catalysed by 4-coumarate--CoA ligase: 101291845, 101296522, 101297466, 101299638, 101304567, 101304645, 101312548, 101313178.
5-Hydroxyferulic acid <=> 5-Hydroxyferuloyl-CoA. 5-Hydroxyferulic acid + CoA + ATP <=> 5-Hydroxyferuloyl-CoA + AMP + Diphosphate (R06583, EC 6.2.1.12). Catalysed by 4-coumarate--CoA ligase: 101291845, 101296522, 101297466, 101299638, 101304567, 101304645, 101312548, 101313178.
4-Coumaryl alcohol <=> p-Hydroxyphenyl lignin (R04007, EC 1.11.1.7). Catalysed by peroxidase: 101291128, 101291358, 101292146, 101292401, 101292774, 101293677, 101294067, 101296138, 101296497, 101297323, 101297674, 101298258, 101298598, 101298940, 101299243, 101299281, 101299604, 101300056, 101300236, 101300728, 101301085, 101301628, 101301659, 101302201, 101302245, 101302460, 101302491, 101302562, 101303510, 101304160, 101304986, 101305841, 101305969, 101306112, 101306930, 101306982, 101306995, 101307000, 101307001, 101307278, 101307282, 101307292, 101308709, 101309303, 101309307, 101310043, 101310254, 101310392, 101310548, 101310594, 101310622, 101310766, 101311154, 101311439, 101311779, 101312090, 101312669, 101312694, 101313359, 101313615, 101313969, 101314263, 101314499, 101315430, 105350009, 105350677, 105350882; peroxiredoxin 6: 101291715.
5-O-Caffeoylshikimic acid <=> Caffeate. 5-O-Caffeoylshikimic acid + H2O <=> Caffeate + Shikimate (R10701, EC 3.1.1.-). Catalysed by caffeoylshikimate esterase: 101294795, 101306831, 101307630, 101313674, 101313700, 101313960.
Coniferyl alcohol <=> Guaiacyl lignin (R02596, EC 1.11.1.7). Catalysed by peroxidase: 101291128, 101291358, 101292146, 101292401, 101292774, 101293677, 101294067, 101296138, 101296497, 101297323, 101297674, 101298258, 101298598, 101298940, 101299243, 101299281, 101299604, 101300056, 101300236, 101300728, 101301085, 101301628, 101301659, 101302201, 101302245, 101302460, 101302491, 101302562, 101303510, 101304160, 101304986, 101305841, 101305969, 101306112, 101306930, 101306982, 101306995, 101307000, 101307001, 101307278, 101307282, 101307292, 101308709, 101309303, 101309307, 101310043, 101310254, 101310392, 101310548, 101310594, 101310622, 101310766, 101311154, 101311439, 101311779, 101312090, 101312669, 101312694, 101313359, 101313615, 101313969, 101314263, 101314499, 101315430, 105350009, 105350677, 105350882; peroxiredoxin 6: 101291715.
Sinapyl alcohol <=> Syringyl lignin (R03919, EC 1.11.1.7). Catalysed by peroxidase: 101291128, 101291358, 101292146, 101292401, 101292774, 101293677, 101294067, 101296138, 101296497, 101297323, 101297674, 101298258, 101298598, 101298940, 101299243, 101299281, 101299604, 101300056, 101300236, 101300728, 101301085, 101301628, 101301659, 101302201, 101302245, 101302460, 101302491, 101302562, 101303510, 101304160, 101304986, 101305841, 101305969, 101306112, 101306930, 101306982, 101306995, 101307000, 101307001, 101307278, 101307282, 101307292, 101308709, 101309303, 101309307, 101310043, 101310254, 101310392, 101310548, 101310594, 101310622, 101310766, 101311154, 101311439, 101311779, 101312090, 101312669, 101312694, 101313359, 101313615, 101313969, 101314263, 101314499, 101315430, 105350009, 105350677, 105350882; peroxiredoxin 6: 101291715.
2,3-Bisphospho-D-glycerate <=> 2-Phospho-D-glycerate. 2,3-Bisphospho-D-glycerate + H2O <=> 2-Phospho-D-glycerate + Orthophosphate (R09532, EC 3.1.3.80). Catalysed by multiple inositol-polyphosphate phosphatase / 2,3-bisphosphoglycerate 3-phosphatase: 101314222.
D-Fructose 6-phosphate <=> D-Fructose 1,6-bisphosphate. Diphosphate + D-Fructose 6-phosphate <=> Orthophosphate + D-Fructose 1,6-bisphosphate (R00764, EC 2.7.1.90). Catalysed by diphosphate-dependent phosphofructokinase: 101294972, 101305245, 101311377.
D-Ribulose 5-phosphate <=> D-Ribulose. ATP + D-Ribulose <=> ADP + D-Ribulose 5-phosphate (R01526, EC 2.7.1.47). Catalysed by D-ribulokinase: 101300239; D-ribulokinase: 101302040.
GTP <=> GMP. GTP + H2O <=> GMP + Diphosphate (R00426, EC 3.6.1.9). Catalysed by ectonucleotide pyrophosphatase/phosphodiesterase family member 1/3: 101293423.
GMP <=> GDP. GDP + H2O <=> GMP + Orthophosphate (R00328, EC 3.6.1.5). Catalysed by apyrase: 101304566; apyrase: 101293262.
GDP <=> GTP. GTP + H2O <=> GDP + Orthophosphate (R00335, EC 3.6.1.5). Catalysed by apyrase: 101304566; apyrase: 101293262.
GTP <=> Guanosine 3'-diphosphate 5'-triphosphate. ATP + GTP <=> AMP + Guanosine 3'-diphosphate 5'-triphosphate (R00429, EC 2.7.6.5). Catalysed by GTP pyrophosphokinase: 101293389, 101299975, 101314240.
Guanosine 3'-diphosphate 5'-triphosphate <=> Guanosine 3',5'-bis(diphosphate). Guanosine 3'-diphosphate 5'-triphosphate + H2O <=> Guanosine 3',5'-bis(diphosphate) + Orthophosphate (R03409, EC 3.6.1.11). Catalysed by exopolyphosphatase: 101292393.
GDP <=> GTP. GTP + Pyruvate <=> GDP + Phosphoenolpyruvate (R00430, EC 2.7.1.40). Catalysed by pyruvate kinase: 101291338, 101300952, 101300962, 101300965, 101303798, 101307487, 101310390, 101310779, 101311878.
GTP <=> 3',5'-Cyclic GMP. GTP <=> 3',5'-Cyclic GMP + Diphosphate (R00434, EC 4.6.1.2). Catalysed by phytosulfokine receptor 1: 101301864.
Guanine <=> GMP. GMP + Diphosphate <=> Guanine + 5-Phospho-alpha-D-ribose 1-diphosphate (R01229, EC 2.4.2.8). Catalysed by hypoxanthine phosphoribosyltransferase: 101305526.
Guanosine <=> Xanthosine. Guanosine + H2O <=> Xanthosine + Ammonia (R02145, EC 3.5.4.15). Catalysed by guanosine deaminase: 101292715.
Xanthine <=> Xanthosine 5'-phosphate. Xanthosine 5'-phosphate + Diphosphate <=> Xanthine + 5-Phospho-alpha-D-ribose 1-diphosphate (R02142, EC 2.4.2.8). Catalysed by hypoxanthine phosphoribosyltransferase: 101305526.
Xanthosine 5'-phosphate <=> Xanthosine. Xanthosine 5'-phosphate + H2O <=> Xanthosine + Orthophosphate (R02719, EC 3.1.3.5). Catalysed by 5'/3'-nucleotidase: 101304623, 101307302, 101310534.
1,7-Dimethylxanthine <=> 1,7-Dimethyluric acid. 1,7-Dimethylxanthine + Oxygen + H2O <=> 1,7-Dimethyluric acid + Hydrogen peroxide (R07977, EC 1.17.3.2). Catalysed by xanthine dehydrogenase/oxidase: 101298861.
dGTP <=> dGMP. dGTP + H2O <=> dGMP + Diphosphate (R01855, EC 3.6.1.-). Catalysed by XTP/dITP diphosphohydrolase: 101291290.
Deoxyguanosine <=> dGMP. dGMP + H2O <=> Deoxyguanosine + Orthophosphate (R01968, EC 3.1.3.5, 3.1.3.89). Catalysed by 5'/3'-nucleotidase: 101304623, 101307302, 101310534; 5'-deoxynucleotidase: 101293363, 101293585, 105351760.
Dihydrofolate <=> Folate. Dihydrofolate + NAD+ <=> Folate + NADH + H+ (R02235, EC 1.5.1.3). Catalysed by dihydrofolate reductase / thymidylate synthase: 101310472.
Folate <=> Tetrahydrofolate. Tetrahydrofolate + 2 NAD+ <=> Folate + 2 NADH + 2 H+ (R00937, EC 1.5.1.3). Catalysed by dihydrofolate reductase / thymidylate synthase: 101310472.
Tetrahydrofolate <=> 10-Formyltetrahydrofolate. 10-Formyltetrahydrofolate + H2O <=> Formate + Tetrahydrofolate (R00944, EC 3.5.1.10). Catalysed by formyltetrahydrofolate deformylase: 101298325.
Folinic acid <=> 5,10-Methenyltetrahydrofolate. ATP + Folinic acid + H+ <=> ADP + Orthophosphate + 5,10-Methenyltetrahydrofolate (R02301, EC 6.3.3.2). Catalysed by 5-formyltetrahydrofolate cyclo-ligase: 101301189, 101310705, 101312983.
Tetrahydrofolate <=> 10-Formyltetrahydrofolate. L-Methionyl-tRNA + 10-Formyltetrahydrofolate <=> Tetrahydrofolate + N-Formylmethionyl-tRNA (R03940, EC 2.1.2.9). Catalysed by methionyl-tRNA formyltransferase: 101312782.
Tetrahydrofolate <=> 5,10-Methenyltetrahydrofolate. 5'-Phosphoribosylglycinamide + 5,10-Methenyltetrahydrofolate + H2O <=> 5'-Phosphoribosyl-N-formylglycinamide + Tetrahydrofolate (R04326, EC 2.1.2.2). Catalysed by phosphoribosylglycinamide formyltransferase: 101301298.
Folate <=> Tetrahydrofolate. Tetrahydrofolate + 2 NADP+ <=> Folate + 2 NADPH + 2 H+ (R00940, EC 1.5.1.3). Catalysed by dihydrofolate reductase / thymidylate synthase: 101310472.
Dihydrofolate <=> Folate. Dihydrofolate + NADP+ <=> Folate + NADPH + H+ (R02236, EC 1.5.1.3). Catalysed by dihydrofolate reductase / thymidylate synthase: 101310472.
Methanethiol <=> Hydrogen sulfide. Methanethiol + Oxygen + H2O <=> Hydrogen sulfide + Formaldehyde + Hydrogen peroxide (R01851, EC 1.8.3.4). Catalysed by methanethiol oxidase: 101305933.
Thiosulfate <=> Sulfite. Thiosulfate + Cyanide ion <=> Sulfite + Thiocyanate (R01931, EC 2.8.1.1). Catalysed by thiosulfate/3-mercaptopyruvate sulfurtransferase: 101309665.
Sulfate <=> Adenylyl sulfate. ADP + Sulfate <=> Orthophosphate + Adenylyl sulfate (R00530, EC 2.7.7.5). Catalysed by sulfate adenylyltransferase (ADP) / adenylylsulfatase: 101305557.
ADP <=> AMP. ADP + H2O <=> AMP + Orthophosphate (R00122, EC 3.6.1.5). Catalysed by apyrase: 101304566; apyrase: 101293262.
AMP <=> Adenosine. ATP + Adenosine <=> ADP + AMP (R00185, EC 2.7.1.20). Catalysed by adenosine kinase: 101291263, 101291550, 101292841.
